# Inactive pancreatic lipase-related protein 1 (gene PNLIPRP1, UniProt P54315, HMDBP00229); also called PL-RP1 (part 17 of 28)

Organism: Homo sapiens

## Associated metabolites
TG(20:1(11Z)/22:2(13Z,16Z)/22:2(13Z,16Z)); TG(20:1(11Z)/22:2(13Z,16Z)/22:4(7Z,10Z,13Z,16Z)); TG(20:1(11Z)/22:2(13Z,16Z)/22:5(4Z,7Z,10Z,13Z,16Z)); TG(20:1(11Z)/22:2(13Z,16Z)/18:3(9Z,12Z,15Z)); TG(20:1(11Z)/22:2(13Z,16Z)/18:4(6Z,9Z,12Z,15Z)); TG(20:1(11Z)/22:2(13Z,16Z)/20:4(8Z,11Z,14Z,17Z)); TG(20:1(11Z)/22:2(13Z,16Z)/20:5(5Z,8Z,11Z,14Z,17Z)); TG(20:1(11Z)/22:2(13Z,16Z)/22:5(7Z,10Z,13Z,16Z,19Z)); TG(20:1(11Z)/22:2(13Z,16Z)/22:6(4Z,7Z,10Z,13Z,16Z,19Z)); TG(20:1(11Z)/22:2(13Z,16Z)/O-18:0); TG(20:1(11Z)/22:4(7Z,10Z,13Z,16Z)/20:1(11Z)); TG(20:1(11Z)/22:4(7Z,10Z,13Z,16Z)/20:3(5Z,8Z,11Z)); TG(20:1(11Z)/22:4(7Z,10Z,13Z,16Z)/22:1(13Z)); TG(20:1(11Z)/22:4(7Z,10Z,13Z,16Z)/24:1(15Z)); TG(20:1(11Z)/22:4(7Z,10Z,13Z,16Z)/18:2(9Z,12Z)); TG(20:1(11Z)/22:4(7Z,10Z,13Z,16Z)/18:3(6Z,9Z,12Z)); TG(20:1(11Z)/22:4(7Z,10Z,13Z,16Z)/20:2n6); TG(20:1(11Z)/22:4(7Z,10Z,13Z,16Z)/20:3n6); TG(20:1(11Z)/22:4(7Z,10Z,13Z,16Z)/20:4(5Z,8Z,11Z,14Z)); TG(20:1(11Z)/22:4(7Z,10Z,13Z,16Z)/22:2(13Z,16Z)); TG(20:1(11Z)/22:4(7Z,10Z,13Z,16Z)/22:4(7Z,10Z,13Z,16Z)); TG(20:1(11Z)/22:4(7Z,10Z,13Z,16Z)/22:5(4Z,7Z,10Z,13Z,16Z)); TG(20:1(11Z)/22:4(7Z,10Z,13Z,16Z)/18:3(9Z,12Z,15Z)); TG(20:1(11Z)/22:4(7Z,10Z,13Z,16Z)/18:4(6Z,9Z,12Z,15Z)); TG(20:1(11Z)/22:4(7Z,10Z,13Z,16Z)/20:4(8Z,11Z,14Z,17Z)); TG(20:1(11Z)/22:4(7Z,10Z,13Z,16Z)/20:5(5Z,8Z,11Z,14Z,17Z)); TG(20:1(11Z)/22:4(7Z,10Z,13Z,16Z)/22:5(7Z,10Z,13Z,16Z,19Z)); TG(20:1(11Z)/22:4(7Z,10Z,13Z,16Z)/22:6(4Z,7Z,10Z,13Z,16Z,19Z)); TG(20:1(11Z)/22:4(7Z,10Z,13Z,16Z)/O-18:0); TG(20:1(11Z)/22:5(4Z,7Z,10Z,13Z,16Z)/20:1(11Z)); TG(20:1(11Z)/22:5(4Z,7Z,10Z,13Z,16Z)/20:3(5Z,8Z,11Z)); TG(20:1(11Z)/22:5(4Z,7Z,10Z,13Z,16Z)/22:1(13Z)); TG(20:1(11Z)/22:5(4Z,7Z,10Z,13Z,16Z)/24:1(15Z)); TG(20:1(11Z)/22:5(4Z,7Z,10Z,13Z,16Z)/18:2(9Z,12Z)); TG(20:1(11Z)/22:5(4Z,7Z,10Z,13Z,16Z)/18:3(6Z,9Z,12Z)); TG(20:1(11Z)/22:5(4Z,7Z,10Z,13Z,16Z)/20:2n6); TG(20:1(11Z)/22:5(4Z,7Z,10Z,13Z,16Z)/20:3n6); TG(20:1(11Z)/22:5(4Z,7Z,10Z,13Z,16Z)/20:4(5Z,8Z,11Z,14Z)); TG(20:1(11Z)/22:5(4Z,7Z,10Z,13Z,16Z)/22:2(13Z,16Z)); TG(20:1(11Z)/22:5(4Z,7Z,10Z,13Z,16Z)/22:4(7Z,10Z,13Z,16Z)); TG(20:1(11Z)/22:5(4Z,7Z,10Z,13Z,16Z)/22:5(4Z,7Z,10Z,13Z,16Z)); TG(20:1(11Z)/22:5(4Z,7Z,10Z,13Z,16Z)/18:3(9Z,12Z,15Z)); TG(20:1(11Z)/22:5(4Z,7Z,10Z,13Z,16Z)/18:4(6Z,9Z,12Z,15Z)); TG(20:1(11Z)/22:5(4Z,7Z,10Z,13Z,16Z)/20:4(8Z,11Z,14Z,17Z)); TG(20:1(11Z)/22:5(4Z,7Z,10Z,13Z,16Z)/20:5(5Z,8Z,11Z,14Z,17Z)); TG(20:1(11Z)/22:5(4Z,7Z,10Z,13Z,16Z)/22:5(7Z,10Z,13Z,16Z,19Z)); TG(20:1(11Z)/22:5(4Z,7Z,10Z,13Z,16Z)/22:6(4Z,7Z,10Z,13Z,16Z,19Z)); TG(20:1(11Z)/22:5(4Z,7Z,10Z,13Z,16Z)/O-18:0); TG(20:1(11Z)/18:3(9Z,12Z,15Z)/20:1(11Z)); TG(20:1(11Z)/18:3(9Z,12Z,15Z)/20:3(5Z,8Z,11Z)); TG(20:1(11Z)/18:3(9Z,12Z,15Z)/22:1(13Z)); TG(20:1(11Z)/18:3(9Z,12Z,15Z)/24:1(15Z)); TG(20:1(11Z)/18:3(9Z,12Z,15Z)/18:2(9Z,12Z)); TG(20:1(11Z)/18:3(9Z,12Z,15Z)/18:3(6Z,9Z,12Z)); TG(20:1(11Z)/18:3(9Z,12Z,15Z)/20:2n6); TG(20:1(11Z)/18:3(9Z,12Z,15Z)/20:3n6); TG(20:1(11Z)/18:3(9Z,12Z,15Z)/20:4(5Z,8Z,11Z,14Z)); TG(20:1(11Z)/18:3(9Z,12Z,15Z)/22:2(13Z,16Z)); TG(20:1(11Z)/18:3(9Z,12Z,15Z)/22:4(7Z,10Z,13Z,16Z)); TG(20:1(11Z)/18:3(9Z,12Z,15Z)/22:5(4Z,7Z,10Z,13Z,16Z)); TG(20:1(11Z)/18:3(9Z,12Z,15Z)/18:3(9Z,12Z,15Z)); TG(20:1(11Z)/18:3(9Z,12Z,15Z)/18:4(6Z,9Z,12Z,15Z)); TG(20:1(11Z)/18:3(9Z,12Z,15Z)/20:4(8Z,11Z,14Z,17Z)); TG(20:1(11Z)/18:3(9Z,12Z,15Z)/20:5(5Z,8Z,11Z,14Z,17Z)); TG(20:1(11Z)/18:3(9Z,12Z,15Z)/22:5(7Z,10Z,13Z,16Z,19Z)); TG(20:1(11Z)/18:3(9Z,12Z,15Z)/22:6(4Z,7Z,10Z,13Z,16Z,19Z)); TG(20:1(11Z)/18:3(9Z,12Z,15Z)/O-18:0); TG(20:1(11Z)/18:4(6Z,9Z,12Z,15Z)/20:1(11Z)); TG(20:1(11Z)/18:4(6Z,9Z,12Z,15Z)/20:3(5Z,8Z,11Z)); TG(20:1(11Z)/18:4(6Z,9Z,12Z,15Z)/22:1(13Z)); TG(20:1(11Z)/18:4(6Z,9Z,12Z,15Z)/24:1(15Z)); TG(20:1(11Z)/18:4(6Z,9Z,12Z,15Z)/18:2(9Z,12Z)); TG(20:1(11Z)/18:4(6Z,9Z,12Z,15Z)/18:3(6Z,9Z,12Z)); TG(20:1(11Z)/18:4(6Z,9Z,12Z,15Z)/20:2n6); TG(20:1(11Z)/18:4(6Z,9Z,12Z,15Z)/20:3n6); TG(20:1(11Z)/18:4(6Z,9Z,12Z,15Z)/20:4(5Z,8Z,11Z,14Z)); TG(20:1(11Z)/18:4(6Z,9Z,12Z,15Z)/22:2(13Z,16Z)); TG(20:1(11Z)/18:4(6Z,9Z,12Z,15Z)/22:4(7Z,10Z,13Z,16Z)); TG(20:1(11Z)/18:4(6Z,9Z,12Z,15Z)/22:5(4Z,7Z,10Z,13Z,16Z)); TG(20:1(11Z)/18:4(6Z,9Z,12Z,15Z)/18:3(9Z,12Z,15Z)); TG(20:1(11Z)/18:4(6Z,9Z,12Z,15Z)/18:4(6Z,9Z,12Z,15Z)); TG(20:1(11Z)/18:4(6Z,9Z,12Z,15Z)/20:4(8Z,11Z,14Z,17Z)); TG(20:1(11Z)/18:4(6Z,9Z,12Z,15Z)/20:5(5Z,8Z,11Z,14Z,17Z)); TG(20:1(11Z)/18:4(6Z,9Z,12Z,15Z)/22:5(7Z,10Z,13Z,16Z,19Z)); TG(20:1(11Z)/18:4(6Z,9Z,12Z,15Z)/22:6(4Z,7Z,10Z,13Z,16Z,19Z)); TG(20:1(11Z)/18:4(6Z,9Z,12Z,15Z)/O-18:0); TG(20:1(11Z)/20:4(8Z,11Z,14Z,17Z)/20:1(11Z)); TG(20:1(11Z)/20:4(8Z,11Z,14Z,17Z)/20:3(5Z,8Z,11Z)); TG(20:1(11Z)/20:4(8Z,11Z,14Z,17Z)/22:1(13Z)); TG(20:1(11Z)/20:4(8Z,11Z,14Z,17Z)/24:1(15Z)); TG(20:1(11Z)/20:4(8Z,11Z,14Z,17Z)/18:2(9Z,12Z)); TG(20:1(11Z)/20:4(8Z,11Z,14Z,17Z)/18:3(6Z,9Z,12Z)); TG(20:1(11Z)/20:4(8Z,11Z,14Z,17Z)/20:2n6); TG(20:1(11Z)/20:4(8Z,11Z,14Z,17Z)/20:3n6); TG(20:1(11Z)/20:4(8Z,11Z,14Z,17Z)/20:4(5Z,8Z,11Z,14Z)); TG(20:1(11Z)/20:4(8Z,11Z,14Z,17Z)/22:2(13Z,16Z)); TG(20:1(11Z)/20:4(8Z,11Z,14Z,17Z)/22:4(7Z,10Z,13Z,16Z)); TG(20:1(11Z)/20:4(8Z,11Z,14Z,17Z)/22:5(4Z,7Z,10Z,13Z,16Z)); TG(20:1(11Z)/20:4(8Z,11Z,14Z,17Z)/18:3(9Z,12Z,15Z)); TG(20:1(11Z)/20:4(8Z,11Z,14Z,17Z)/18:4(6Z,9Z,12Z,15Z)); TG(20:1(11Z)/20:4(8Z,11Z,14Z,17Z)/20:4(8Z,11Z,14Z,17Z)); TG(20:1(11Z)/20:4(8Z,11Z,14Z,17Z)/20:5(5Z,8Z,11Z,14Z,17Z)); TG(20:1(11Z)/20:4(8Z,11Z,14Z,17Z)/22:5(7Z,10Z,13Z,16Z,19Z)); TG(20:1(11Z)/20:4(8Z,11Z,14Z,17Z)/22:6(4Z,7Z,10Z,13Z,16Z,19Z)); TG(20:1(11Z)/20:4(8Z,11Z,14Z,17Z)/O-18:0); TG(20:1(11Z)/20:5(5Z,8Z,11Z,14Z,17Z)/20:1(11Z)); TG(20:1(11Z)/20:5(5Z,8Z,11Z,14Z,17Z)/20:3(5Z,8Z,11Z)); TG(20:1(11Z)/20:5(5Z,8Z,11Z,14Z,17Z)/22:1(13Z)); TG(20:1(11Z)/20:5(5Z,8Z,11Z,14Z,17Z)/24:1(15Z)); TG(20:1(11Z)/20:5(5Z,8Z,11Z,14Z,17Z)/18:2(9Z,12Z)); TG(20:1(11Z)/20:5(5Z,8Z,11Z,14Z,17Z)/18:3(6Z,9Z,12Z)); TG(20:1(11Z)/20:5(5Z,8Z,11Z,14Z,17Z)/20:2n6); TG(20:1(11Z)/20:5(5Z,8Z,11Z,14Z,17Z)/20:3n6); TG(20:1(11Z)/20:5(5Z,8Z,11Z,14Z,17Z)/20:4(5Z,8Z,11Z,14Z)); TG(20:1(11Z)/20:5(5Z,8Z,11Z,14Z,17Z)/22:2(13Z,16Z)); TG(20:1(11Z)/20:5(5Z,8Z,11Z,14Z,17Z)/22:4(7Z,10Z,13Z,16Z)); TG(20:1(11Z)/20:5(5Z,8Z,11Z,14Z,17Z)/22:5(4Z,7Z,10Z,13Z,16Z)); TG(20:1(11Z)/20:5(5Z,8Z,11Z,14Z,17Z)/18:3(9Z,12Z,15Z)); TG(20:1(11Z)/20:5(5Z,8Z,11Z,14Z,17Z)/18:4(6Z,9Z,12Z,15Z)); TG(20:1(11Z)/20:5(5Z,8Z,11Z,14Z,17Z)/20:4(8Z,11Z,14Z,17Z)); TG(20:1(11Z)/20:5(5Z,8Z,11Z,14Z,17Z)/20:5(5Z,8Z,11Z,14Z,17Z)); TG(20:1(11Z)/20:5(5Z,8Z,11Z,14Z,17Z)/22:5(7Z,10Z,13Z,16Z,19Z)); TG(20:1(11Z)/20:5(5Z,8Z,11Z,14Z,17Z)/22:6(4Z,7Z,10Z,13Z,16Z,19Z)); TG(20:1(11Z)/20:5(5Z,8Z,11Z,14Z,17Z)/O-18:0); TG(20:1(11Z)/22:5(7Z,10Z,13Z,16Z,19Z)/20:1(11Z)); TG(20:1(11Z)/22:5(7Z,10Z,13Z,16Z,19Z)/20:3(5Z,8Z,11Z)); TG(20:1(11Z)/22:5(7Z,10Z,13Z,16Z,19Z)/22:1(13Z)); TG(20:1(11Z)/22:5(7Z,10Z,13Z,16Z,19Z)/24:1(15Z)); TG(20:1(11Z)/22:5(7Z,10Z,13Z,16Z,19Z)/18:2(9Z,12Z)); TG(20:1(11Z)/22:5(7Z,10Z,13Z,16Z,19Z)/18:3(6Z,9Z,12Z)); TG(20:1(11Z)/22:5(7Z,10Z,13Z,16Z,19Z)/20:2n6); TG(20:1(11Z)/22:5(7Z,10Z,13Z,16Z,19Z)/20:3n6); TG(20:1(11Z)/22:5(7Z,10Z,13Z,16Z,19Z)/20:4(5Z,8Z,11Z,14Z)); TG(20:1(11Z)/22:5(7Z,10Z,13Z,16Z,19Z)/22:2(13Z,16Z)); TG(20:1(11Z)/22:5(7Z,10Z,13Z,16Z,19Z)/22:4(7Z,10Z,13Z,16Z)); TG(20:1(11Z)/22:5(7Z,10Z,13Z,16Z,19Z)/22:5(4Z,7Z,10Z,13Z,16Z)); TG(20:1(11Z)/22:5(7Z,10Z,13Z,16Z,19Z)/18:3(9Z,12Z,15Z)); TG(20:1(11Z)/22:5(7Z,10Z,13Z,16Z,19Z)/18:4(6Z,9Z,12Z,15Z)); TG(20:1(11Z)/22:5(7Z,10Z,13Z,16Z,19Z)/20:4(8Z,11Z,14Z,17Z)); TG(20:1(11Z)/22:5(7Z,10Z,13Z,16Z,19Z)/20:5(5Z,8Z,11Z,14Z,17Z)); TG(20:1(11Z)/22:5(7Z,10Z,13Z,16Z,19Z)/22:5(7Z,10Z,13Z,16Z,19Z)); TG(20:1(11Z)/22:5(7Z,10Z,13Z,16Z,19Z)/22:6(4Z,7Z,10Z,13Z,16Z,19Z)); TG(20:1(11Z)/22:5(7Z,10Z,13Z,16Z,19Z)/O-18:0); TG(20:1(11Z)/22:6(4Z,7Z,10Z,13Z,16Z,19Z)/20:1(11Z)); TG(20:1(11Z)/22:6(4Z,7Z,10Z,13Z,16Z,19Z)/20:3(5Z,8Z,11Z)); TG(20:1(11Z)/22:6(4Z,7Z,10Z,13Z,16Z,19Z)/22:1(13Z)); TG(20:1(11Z)/22:6(4Z,7Z,10Z,13Z,16Z,19Z)/24:1(15Z)); TG(20:1(11Z)/22:6(4Z,7Z,10Z,13Z,16Z,19Z)/18:2(9Z,12Z)); TG(20:1(11Z)/22:6(4Z,7Z,10Z,13Z,16Z,19Z)/18:3(6Z,9Z,12Z)); TG(20:1(11Z)/22:6(4Z,7Z,10Z,13Z,16Z,19Z)/20:2n6); TG(20:1(11Z)/22:6(4Z,7Z,10Z,13Z,16Z,19Z)/20:3n6); TG(20:1(11Z)/22:6(4Z,7Z,10Z,13Z,16Z,19Z)/20:4(5Z,8Z,11Z,14Z)); TG(20:1(11Z)/22:6(4Z,7Z,10Z,13Z,16Z,19Z)/22:2(13Z,16Z)); TG(20:1(11Z)/22:6(4Z,7Z,10Z,13Z,16Z,19Z)/22:4(7Z,10Z,13Z,16Z)); TG(20:1(11Z)/22:6(4Z,7Z,10Z,13Z,16Z,19Z)/22:5(4Z,7Z,10Z,13Z,16Z)); TG(20:1(11Z)/22:6(4Z,7Z,10Z,13Z,16Z,19Z)/18:3(9Z,12Z,15Z)); TG(20:1(11Z)/22:6(4Z,7Z,10Z,13Z,16Z,19Z)/18:4(6Z,9Z,12Z,15Z)); TG(20:1(11Z)/22:6(4Z,7Z,10Z,13Z,16Z,19Z)/20:4(8Z,11Z,14Z,17Z)); TG(20:1(11Z)/22:6(4Z,7Z,10Z,13Z,16Z,19Z)/20:5(5Z,8Z,11Z,14Z,17Z)); TG(20:1(11Z)/22:6(4Z,7Z,10Z,13Z,16Z,19Z)/22:5(7Z,10Z,13Z,16Z,19Z)); TG(20:1(11Z)/22:6(4Z,7Z,10Z,13Z,16Z,19Z)/22:6(4Z,7Z,10Z,13Z,16Z,19Z)); TG(20:1(11Z)/22:6(4Z,7Z,10Z,13Z,16Z,19Z)/O-18:0); TG(20:1(11Z)/O-18:0/20:1(11Z)); TG(20:1(11Z)/O-18:0/20:3(5Z,8Z,11Z)); TG(20:1(11Z)/O-18:0/22:1(13Z)); TG(20:1(11Z)/O-18:0/24:1(15Z)); TG(20:1(11Z)/O-18:0/18:2(9Z,12Z)); TG(20:1(11Z)/O-18:0/18:3(6Z,9Z,12Z)); TG(20:1(11Z)/O-18:0/20:2n6); TG(20:1(11Z)/O-18:0/20:3n6); TG(20:1(11Z)/O-18:0/20:4(5Z,8Z,11Z,14Z)); TG(20:1(11Z)/O-18:0/22:2(13Z,16Z)); TG(20:1(11Z)/O-18:0/22:4(7Z,10Z,13Z,16Z)); TG(20:1(11Z)/O-18:0/22:5(4Z,7Z,10Z,13Z,16Z)); TG(20:1(11Z)/O-18:0/18:3(9Z,12Z,15Z)); TG(20:1(11Z)/O-18:0/18:4(6Z,9Z,12Z,15Z)); TG(20:1(11Z)/O-18:0/20:4(8Z,11Z,14Z,17Z)); TG(20:1(11Z)/O-18:0/20:5(5Z,8Z,11Z,14Z,17Z)); TG(20:1(11Z)/O-18:0/22:5(7Z,10Z,13Z,16Z,19Z)); TG(20:1(11Z)/O-18:0/22:6(4Z,7Z,10Z,13Z,16Z,19Z)); TG(20:3(5Z,8Z,11Z)/14:0/20:3(5Z,8Z,11Z)); TG(20:3(5Z,8Z,11Z)/14:0/22:1(13Z)); TG(20:3(5Z,8Z,11Z)/14:0/24:1(15Z)); TG(20:3(5Z,8Z,11Z)/14:0/18:2(9Z,12Z)); TG(20:3(5Z,8Z,11Z)/14:0/18:3(6Z,9Z,12Z)); TG(20:3(5Z,8Z,11Z)/14:0/20:2n6); TG(20:3(5Z,8Z,11Z)/14:0/20:3n6); TG(20:3(5Z,8Z,11Z)/14:0/20:4(5Z,8Z,11Z,14Z)); TG(20:3(5Z,8Z,11Z)/14:0/22:2(13Z,16Z)); TG(20:3(5Z,8Z,11Z)/14:0/22:4(7Z,10Z,13Z,16Z)); TG(20:3(5Z,8Z,11Z)/14:0/22:5(4Z,7Z,10Z,13Z,16Z)); TG(20:3(5Z,8Z,11Z)/14:0/18:3(9Z,12Z,15Z)); TG(20:3(5Z,8Z,11Z)/14:0/18:4(6Z,9Z,12Z,15Z)); TG(20:3(5Z,8Z,11Z)/14:0/20:4(8Z,11Z,14Z,17Z)); TG(20:3(5Z,8Z,11Z)/14:0/20:5(5Z,8Z,11Z,14Z,17Z)); TG(20:3(5Z,8Z,11Z)/14:0/22:5(7Z,10Z,13Z,16Z,19Z)); TG(20:3(5Z,8Z,11Z)/14:0/22:6(4Z,7Z,10Z,13Z,16Z,19Z)); TG(20:3(5Z,8Z,11Z)/14:0/O-18:0); TG(20:3(5Z,8Z,11Z)/15:0/20:3(5Z,8Z,11Z)); TG(20:3(5Z,8Z,11Z)/15:0/22:1(13Z)); TG(20:3(5Z,8Z,11Z)/15:0/24:1(15Z)); TG(20:3(5Z,8Z,11Z)/15:0/18:2(9Z,12Z)); TG(20:3(5Z,8Z,11Z)/15:0/18:3(6Z,9Z,12Z)); TG(20:3(5Z,8Z,11Z)/15:0/20:2n6); TG(20:3(5Z,8Z,11Z)/15:0/20:3n6); TG(20:3(5Z,8Z,11Z)/15:0/20:4(5Z,8Z,11Z,14Z)); TG(20:3(5Z,8Z,11Z)/15:0/22:2(13Z,16Z)); TG(20:3(5Z,8Z,11Z)/15:0/22:4(7Z,10Z,13Z,16Z)); TG(20:3(5Z,8Z,11Z)/15:0/22:5(4Z,7Z,10Z,13Z,16Z)); TG(20:3(5Z,8Z,11Z)/15:0/18:3(9Z,12Z,15Z)); TG(20:3(5Z,8Z,11Z)/15:0/18:4(6Z,9Z,12Z,15Z)); TG(20:3(5Z,8Z,11Z)/15:0/20:4(8Z,11Z,14Z,17Z)); TG(20:3(5Z,8Z,11Z)/15:0/20:5(5Z,8Z,11Z,14Z,17Z)); TG(20:3(5Z,8Z,11Z)/15:0/22:5(7Z,10Z,13Z,16Z,19Z)); TG(20:3(5Z,8Z,11Z)/15:0/22:6(4Z,7Z,10Z,13Z,16Z,19Z)); TG(20:3(5Z,8Z,11Z)/15:0/O-18:0); TG(20:3(5Z,8Z,11Z)/16:0/20:3(5Z,8Z,11Z)); TG(20:3(5Z,8Z,11Z)/16:0/22:1(13Z)); TG(20:3(5Z,8Z,11Z)/16:0/24:1(15Z)); TG(20:3(5Z,8Z,11Z)/16:0/18:2(9Z,12Z)); TG(20:3(5Z,8Z,11Z)/16:0/18:3(6Z,9Z,12Z)); TG(20:3(5Z,8Z,11Z)/16:0/20:2n6); TG(20:3(5Z,8Z,11Z)/16:0/20:3n6); TG(20:3(5Z,8Z,11Z)/16:0/20:4(5Z,8Z,11Z,14Z)); TG(20:3(5Z,8Z,11Z)/16:0/22:2(13Z,16Z)); TG(20:3(5Z,8Z,11Z)/16:0/22:4(7Z,10Z,13Z,16Z)); TG(20:3(5Z,8Z,11Z)/16:0/22:5(4Z,7Z,10Z,13Z,16Z)); TG(20:3(5Z,8Z,11Z)/16:0/18:3(9Z,12Z,15Z)); TG(20:3(5Z,8Z,11Z)/16:0/18:4(6Z,9Z,12Z,15Z)); TG(20:3(5Z,8Z,11Z)/16:0/20:4(8Z,11Z,14Z,17Z)); TG(20:3(5Z,8Z,11Z)/16:0/20:5(5Z,8Z,11Z,14Z,17Z)); TG(20:3(5Z,8Z,11Z)/16:0/22:5(7Z,10Z,13Z,16Z,19Z)); TG(20:3(5Z,8Z,11Z)/16:0/22:6(4Z,7Z,10Z,13Z,16Z,19Z)); TG(20:3(5Z,8Z,11Z)/16:0/O-18:0); TG(20:3(5Z,8Z,11Z)/18:0/20:3(5Z,8Z,11Z)); TG(20:3(5Z,8Z,11Z)/18:0/22:1(13Z)); TG(20:3(5Z,8Z,11Z)/18:0/24:1(15Z)); TG(20:3(5Z,8Z,11Z)/18:0/18:2(9Z,12Z)); TG(20:3(5Z,8Z,11Z)/18:0/18:3(6Z,9Z,12Z)); TG(20:3(5Z,8Z,11Z)/18:0/20:2n6); TG(20:3(5Z,8Z,11Z)/18:0/20:3n6); TG(20:3(5Z,8Z,11Z)/18:0/20:4(5Z,8Z,11Z,14Z)); TG(20:3(5Z,8Z,11Z)/18:0/22:2(13Z,16Z)); TG(20:3(5Z,8Z,11Z)/18:0/22:4(7Z,10Z,13Z,16Z)); TG(20:3(5Z,8Z,11Z)/18:0/22:5(4Z,7Z,10Z,13Z,16Z)); TG(20:3(5Z,8Z,11Z)/18:0/18:3(9Z,12Z,15Z)); TG(20:3(5Z,8Z,11Z)/18:0/18:4(6Z,9Z,12Z,15Z)); TG(20:3(5Z,8Z,11Z)/18:0/20:4(8Z,11Z,14Z,17Z)); TG(20:3(5Z,8Z,11Z)/18:0/20:5(5Z,8Z,11Z,14Z,17Z)); TG(20:3(5Z,8Z,11Z)/18:0/22:5(7Z,10Z,13Z,16Z,19Z)); TG(20:3(5Z,8Z,11Z)/18:0/22:6(4Z,7Z,10Z,13Z,16Z,19Z)); TG(20:3(5Z,8Z,11Z)/18:0/O-18:0); TG(20:3(5Z,8Z,11Z)/20:0/20:3(5Z,8Z,11Z)); TG(20:3(5Z,8Z,11Z)/20:0/22:1(13Z)); TG(20:3(5Z,8Z,11Z)/20:0/24:1(15Z)); TG(20:3(5Z,8Z,11Z)/20:0/18:2(9Z,12Z)); TG(20:3(5Z,8Z,11Z)/20:0/18:3(6Z,9Z,12Z)); TG(20:3(5Z,8Z,11Z)/20:0/20:2n6); TG(20:3(5Z,8Z,11Z)/20:0/20:3n6); TG(20:3(5Z,8Z,11Z)/20:0/20:4(5Z,8Z,11Z,14Z)); TG(20:3(5Z,8Z,11Z)/20:0/22:2(13Z,16Z)); TG(20:3(5Z,8Z,11Z)/20:0/22:4(7Z,10Z,13Z,16Z)); TG(20:3(5Z,8Z,11Z)/20:0/22:5(4Z,7Z,10Z,13Z,16Z)); TG(20:3(5Z,8Z,11Z)/20:0/18:3(9Z,12Z,15Z)); TG(20:3(5Z,8Z,11Z)/20:0/18:4(6Z,9Z,12Z,15Z)); TG(20:3(5Z,8Z,11Z)/20:0/20:4(8Z,11Z,14Z,17Z)); TG(20:3(5Z,8Z,11Z)/20:0/20:5(5Z,8Z,11Z,14Z,17Z)); TG(20:3(5Z,8Z,11Z)/20:0/22:5(7Z,10Z,13Z,16Z,19Z)); TG(20:3(5Z,8Z,11Z)/20:0/22:6(4Z,7Z,10Z,13Z,16Z,19Z)); TG(20:3(5Z,8Z,11Z)/20:0/O-18:0); TG(20:3(5Z,8Z,11Z)/22:0/20:3(5Z,8Z,11Z)); TG(20:3(5Z,8Z,11Z)/22:0/22:1(13Z)); TG(20:3(5Z,8Z,11Z)/22:0/24:1(15Z)); TG(20:3(5Z,8Z,11Z)/22:0/18:2(9Z,12Z)); TG(20:3(5Z,8Z,11Z)/22:0/18:3(6Z,9Z,12Z)); TG(20:3(5Z,8Z,11Z)/22:0/20:2n6); TG(20:3(5Z,8Z,11Z)/22:0/20:3n6); TG(20:3(5Z,8Z,11Z)/22:0/20:4(5Z,8Z,11Z,14Z)); TG(20:3(5Z,8Z,11Z)/22:0/22:2(13Z,16Z)); TG(20:3(5Z,8Z,11Z)/22:0/22:4(7Z,10Z,13Z,16Z)); TG(20:3(5Z,8Z,11Z)/22:0/22:5(4Z,7Z,10Z,13Z,16Z)); TG(20:3(5Z,8Z,11Z)/22:0/18:3(9Z,12Z,15Z)); TG(20:3(5Z,8Z,11Z)/22:0/18:4(6Z,9Z,12Z,15Z)); TG(20:3(5Z,8Z,11Z)/22:0/20:4(8Z,11Z,14Z,17Z)); TG(20:3(5Z,8Z,11Z)/22:0/20:5(5Z,8Z,11Z,14Z,17Z)); TG(20:3(5Z,8Z,11Z)/22:0/22:5(7Z,10Z,13Z,16Z,19Z)); TG(20:3(5Z,8Z,11Z)/22:0/22:6(4Z,7Z,10Z,13Z,16Z,19Z)); TG(20:3(5Z,8Z,11Z)/22:0/O-18:0); TG(20:3(5Z,8Z,11Z)/24:0/20:3(5Z,8Z,11Z)); TG(20:3(5Z,8Z,11Z)/24:0/22:1(13Z)); TG(20:3(5Z,8Z,11Z)/24:0/24:1(15Z)); TG(20:3(5Z,8Z,11Z)/24:0/18:2(9Z,12Z)); TG(20:3(5Z,8Z,11Z)/24:0/18:3(6Z,9Z,12Z)); TG(20:3(5Z,8Z,11Z)/24:0/20:2n6); TG(20:3(5Z,8Z,11Z)/24:0/20:3n6); TG(20:3(5Z,8Z,11Z)/24:0/20:4(5Z,8Z,11Z,14Z)); TG(20:3(5Z,8Z,11Z)/24:0/22:2(13Z,16Z)); TG(20:3(5Z,8Z,11Z)/24:0/22:4(7Z,10Z,13Z,16Z)); TG(20:3(5Z,8Z,11Z)/24:0/22:5(4Z,7Z,10Z,13Z,16Z)); TG(20:3(5Z,8Z,11Z)/24:0/18:3(9Z,12Z,15Z)); TG(20:3(5Z,8Z,11Z)/24:0/18:4(6Z,9Z,12Z,15Z)); TG(20:3(5Z,8Z,11Z)/24:0/20:4(8Z,11Z,14Z,17Z)); TG(20:3(5Z,8Z,11Z)/24:0/20:5(5Z,8Z,11Z,14Z,17Z)); TG(20:3(5Z,8Z,11Z)/24:0/22:5(7Z,10Z,13Z,16Z,19Z)); TG(20:3(5Z,8Z,11Z)/24:0/22:6(4Z,7Z,10Z,13Z,16Z,19Z)); TG(20:3(5Z,8Z,11Z)/24:0/O-18:0); TG(20:3(5Z,8Z,11Z)/14:1(9Z)/20:3(5Z,8Z,11Z)); TG(20:3(5Z,8Z,11Z)/14:1(9Z)/22:1(13Z)); TG(20:3(5Z,8Z,11Z)/14:1(9Z)/24:1(15Z)); TG(20:3(5Z,8Z,11Z)/14:1(9Z)/18:2(9Z,12Z)); TG(20:3(5Z,8Z,11Z)/14:1(9Z)/18:3(6Z,9Z,12Z)); TG(20:3(5Z,8Z,11Z)/14:1(9Z)/20:2n6); TG(20:3(5Z,8Z,11Z)/14:1(9Z)/20:3n6); TG(20:3(5Z,8Z,11Z)/14:1(9Z)/20:4(5Z,8Z,11Z,14Z)); TG(20:3(5Z,8Z,11Z)/14:1(9Z)/22:2(13Z,16Z)); TG(20:3(5Z,8Z,11Z)/14:1(9Z)/22:4(7Z,10Z,13Z,16Z)); TG(20:3(5Z,8Z,11Z)/14:1(9Z)/22:5(4Z,7Z,10Z,13Z,16Z)); TG(20:3(5Z,8Z,11Z)/14:1(9Z)/18:3(9Z,12Z,15Z)); TG(20:3(5Z,8Z,11Z)/14:1(9Z)/18:4(6Z,9Z,12Z,15Z)); TG(20:3(5Z,8Z,11Z)/14:1(9Z)/20:4(8Z,11Z,14Z,17Z)); TG(20:3(5Z,8Z,11Z)/14:1(9Z)/20:5(5Z,8Z,11Z,14Z,17Z)); TG(20:3(5Z,8Z,11Z)/14:1(9Z)/22:5(7Z,10Z,13Z,16Z,19Z)); TG(20:3(5Z,8Z,11Z)/14:1(9Z)/22:6(4Z,7Z,10Z,13Z,16Z,19Z)); TG(20:3(5Z,8Z,11Z)/14:1(9Z)/O-18:0); TG(20:3(5Z,8Z,11Z)/16:1(9Z)/20:3(5Z,8Z,11Z)); TG(20:3(5Z,8Z,11Z)/16:1(9Z)/22:1(13Z)); TG(20:3(5Z,8Z,11Z)/16:1(9Z)/24:1(15Z)); TG(20:3(5Z,8Z,11Z)/16:1(9Z)/18:2(9Z,12Z)); TG(20:3(5Z,8Z,11Z)/16:1(9Z)/18:3(6Z,9Z,12Z)); TG(20:3(5Z,8Z,11Z)/16:1(9Z)/20:2n6); TG(20:3(5Z,8Z,11Z)/16:1(9Z)/20:3n6); TG(20:3(5Z,8Z,11Z)/16:1(9Z)/20:4(5Z,8Z,11Z,14Z)); TG(20:3(5Z,8Z,11Z)/16:1(9Z)/22:2(13Z,16Z)); TG(20:3(5Z,8Z,11Z)/16:1(9Z)/22:4(7Z,10Z,13Z,16Z)); TG(20:3(5Z,8Z,11Z)/16:1(9Z)/22:5(4Z,7Z,10Z,13Z,16Z)); TG(20:3(5Z,8Z,11Z)/16:1(9Z)/18:3(9Z,12Z,15Z)); TG(20:3(5Z,8Z,11Z)/16:1(9Z)/18:4(6Z,9Z,12Z,15Z)); TG(20:3(5Z,8Z,11Z)/16:1(9Z)/20:4(8Z,11Z,14Z,17Z)); TG(20:3(5Z,8Z,11Z)/16:1(9Z)/20:5(5Z,8Z,11Z,14Z,17Z)); TG(20:3(5Z,8Z,11Z)/16:1(9Z)/22:5(7Z,10Z,13Z,16Z,19Z)); TG(20:3(5Z,8Z,11Z)/16:1(9Z)/22:6(4Z,7Z,10Z,13Z,16Z,19Z)); TG(20:3(5Z,8Z,11Z)/16:1(9Z)/O-18:0); TG(20:3(5Z,8Z,11Z)/18:1(11Z)/20:3(5Z,8Z,11Z)); TG(20:3(5Z,8Z,11Z)/18:1(11Z)/22:1(13Z)); TG(20:3(5Z,8Z,11Z)/18:1(11Z)/24:1(15Z)); TG(20:3(5Z,8Z,11Z)/18:1(11Z)/18:2(9Z,12Z)); TG(20:3(5Z,8Z,11Z)/18:1(11Z)/18:3(6Z,9Z,12Z)); TG(20:3(5Z,8Z,11Z)/18:1(11Z)/20:2n6); TG(20:3(5Z,8Z,11Z)/18:1(11Z)/20:3n6); TG(20:3(5Z,8Z,11Z)/18:1(11Z)/20:4(5Z,8Z,11Z,14Z)); TG(20:3(5Z,8Z,11Z)/18:1(11Z)/22:2(13Z,16Z)); TG(20:3(5Z,8Z,11Z)/18:1(11Z)/22:4(7Z,10Z,13Z,16Z)); TG(20:3(5Z,8Z,11Z)/18:1(11Z)/22:5(4Z,7Z,10Z,13Z,16Z)); TG(20:3(5Z,8Z,11Z)/18:1(11Z)/18:3(9Z,12Z,15Z)); TG(20:3(5Z,8Z,11Z)/18:1(11Z)/18:4(6Z,9Z,12Z,15Z)); TG(20:3(5Z,8Z,11Z)/18:1(11Z)/20:4(8Z,11Z,14Z,17Z)); TG(20:3(5Z,8Z,11Z)/18:1(11Z)/20:5(5Z,8Z,11Z,14Z,17Z)); TG(20:3(5Z,8Z,11Z)/18:1(11Z)/22:5(7Z,10Z,13Z,16Z,19Z)); TG(20:3(5Z,8Z,11Z)/18:1(11Z)/22:6(4Z,7Z,10Z,13Z,16Z,19Z)); TG(20:3(5Z,8Z,11Z)/18:1(11Z)/O-18:0); TG(20:3(5Z,8Z,11Z)/18:1(9Z)/20:3(5Z,8Z,11Z)); TG(20:3(5Z,8Z,11Z)/18:1(9Z)/22:1(13Z)); TG(20:3(5Z,8Z,11Z)/18:1(9Z)/24:1(15Z)); TG(20:3(5Z,8Z,11Z)/18:1(9Z)/18:2(9Z,12Z)); TG(20:3(5Z,8Z,11Z)/18:1(9Z)/18:3(6Z,9Z,12Z)); TG(20:3(5Z,8Z,11Z)/18:1(9Z)/20:2n6); TG(20:3(5Z,8Z,11Z)/18:1(9Z)/20:3n6); TG(20:3(5Z,8Z,11Z)/18:1(9Z)/20:4(5Z,8Z,11Z,14Z)); TG(20:3(5Z,8Z,11Z)/18:1(9Z)/22:2(13Z,16Z)); TG(20:3(5Z,8Z,11Z)/18:1(9Z)/22:4(7Z,10Z,13Z,16Z)); TG(20:3(5Z,8Z,11Z)/18:1(9Z)/22:5(4Z,7Z,10Z,13Z,16Z)); TG(20:3(5Z,8Z,11Z)/18:1(9Z)/18:3(9Z,12Z,15Z)); TG(20:3(5Z,8Z,11Z)/18:1(9Z)/18:4(6Z,9Z,12Z,15Z)); TG(20:3(5Z,8Z,11Z)/18:1(9Z)/20:4(8Z,11Z,14Z,17Z)); TG(20:3(5Z,8Z,11Z)/18:1(9Z)/20:5(5Z,8Z,11Z,14Z,17Z)); TG(20:3(5Z,8Z,11Z)/18:1(9Z)/22:5(7Z,10Z,13Z,16Z,19Z)); TG(20:3(5Z,8Z,11Z)/18:1(9Z)/22:6(4Z,7Z,10Z,13Z,16Z,19Z)); TG(20:3(5Z,8Z,11Z)/18:1(9Z)/O-18:0); TG(20:3(5Z,8Z,11Z)/20:1(11Z)/20:3(5Z,8Z,11Z)); TG(20:3(5Z,8Z,11Z)/20:1(11Z)/22:1(13Z)); TG(20:3(5Z,8Z,11Z)/20:1(11Z)/24:1(15Z)); TG(20:3(5Z,8Z,11Z)/20:1(11Z)/18:2(9Z,12Z)); TG(20:3(5Z,8Z,11Z)/20:1(11Z)/18:3(6Z,9Z,12Z)); TG(20:3(5Z,8Z,11Z)/20:1(11Z)/20:2n6); TG(20:3(5Z,8Z,11Z)/20:1(11Z)/20:3n6); TG(20:3(5Z,8Z,11Z)/20:1(11Z)/20:4(5Z,8Z,11Z,14Z)); TG(20:3(5Z,8Z,11Z)/20:1(11Z)/22:2(13Z,16Z)); TG(20:3(5Z,8Z,11Z)/20:1(11Z)/22:4(7Z,10Z,13Z,16Z)); TG(20:3(5Z,8Z,11Z)/20:1(11Z)/22:5(4Z,7Z,10Z,13Z,16Z)); TG(20:3(5Z,8Z,11Z)/20:1(11Z)/18:3(9Z,12Z,15Z)); TG(20:3(5Z,8Z,11Z)/20:1(11Z)/18:4(6Z,9Z,12Z,15Z)); TG(20:3(5Z,8Z,11Z)/20:1(11Z)/20:4(8Z,11Z,14Z,17Z)); TG(20:3(5Z,8Z,11Z)/20:1(11Z)/20:5(5Z,8Z,11Z,14Z,17Z)); TG(20:3(5Z,8Z,11Z)/20:1(11Z)/22:5(7Z,10Z,13Z,16Z,19Z)); TG(20:3(5Z,8Z,11Z)/20:1(11Z)/22:6(4Z,7Z,10Z,13Z,16Z,19Z)); TG(20:3(5Z,8Z,11Z)/20:1(11Z)/O-18:0); TG(20:3(5Z,8Z,11Z)/20:3(5Z,8Z,11Z)/20:3(5Z,8Z,11Z)); TG(20:3(5Z,8Z,11Z)/20:3(5Z,8Z,11Z)/22:1(13Z)); TG(20:3(5Z,8Z,11Z)/20:3(5Z,8Z,11Z)/24:1(15Z)); TG(20:3(5Z,8Z,11Z)/20:3(5Z,8Z,11Z)/18:2(9Z,12Z)); TG(20:3(5Z,8Z,11Z)/20:3(5Z,8Z,11Z)/18:3(6Z,9Z,12Z)); TG(20:3(5Z,8Z,11Z)/20:3(5Z,8Z,11Z)/20:2n6); TG(20:3(5Z,8Z,11Z)/20:3(5Z,8Z,11Z)/20:3n6); TG(20:3(5Z,8Z,11Z)/20:3(5Z,8Z,11Z)/20:4(5Z,8Z,11Z,14Z)); TG(20:3(5Z,8Z,11Z)/20:3(5Z,8Z,11Z)/22:2(13Z,16Z)); TG(20:3(5Z,8Z,11Z)/20:3(5Z,8Z,11Z)/22:4(7Z,10Z,13Z,16Z)); TG(20:3(5Z,8Z,11Z)/20:3(5Z,8Z,11Z)/22:5(4Z,7Z,10Z,13Z,16Z)); TG(20:3(5Z,8Z,11Z)/20:3(5Z,8Z,11Z)/18:3(9Z,12Z,15Z)); TG(20:3(5Z,8Z,11Z)/20:3(5Z,8Z,11Z)/18:4(6Z,9Z,12Z,15Z)); TG(20:3(5Z,8Z,11Z)/20:3(5Z,8Z,11Z)/20:4(8Z,11Z,14Z,17Z)); TG(20:3(5Z,8Z,11Z)/20:3(5Z,8Z,11Z)/20:5(5Z,8Z,11Z,14Z,17Z)); TG(20:3(5Z,8Z,11Z)/20:3(5Z,8Z,11Z)/22:5(7Z,10Z,13Z,16Z,19Z)); TG(20:3(5Z,8Z,11Z)/20:3(5Z,8Z,11Z)/22:6(4Z,7Z,10Z,13Z,16Z,19Z)); TG(20:3(5Z,8Z,11Z)/20:3(5Z,8Z,11Z)/O-18:0); TG(20:3(5Z,8Z,11Z)/22:1(13Z)/20:3(5Z,8Z,11Z)); TG(20:3(5Z,8Z,11Z)/22:1(13Z)/22:1(13Z)); TG(20:3(5Z,8Z,11Z)/22:1(13Z)/24:1(15Z)); TG(20:3(5Z,8Z,11Z)/22:1(13Z)/18:2(9Z,12Z)); TG(20:3(5Z,8Z,11Z)/22:1(13Z)/18:3(6Z,9Z,12Z)); TG(20:3(5Z,8Z,11Z)/22:1(13Z)/20:2n6); TG(20:3(5Z,8Z,11Z)/22:1(13Z)/20:3n6); TG(20:3(5Z,8Z,11Z)/22:1(13Z)/20:4(5Z,8Z,11Z,14Z)); TG(20:3(5Z,8Z,11Z)/22:1(13Z)/22:2(13Z,16Z)); TG(20:3(5Z,8Z,11Z)/22:1(13Z)/22:4(7Z,10Z,13Z,16Z)); TG(20:3(5Z,8Z,11Z)/22:1(13Z)/22:5(4Z,7Z,10Z,13Z,16Z)); TG(20:3(5Z,8Z,11Z)/22:1(13Z)/18:3(9Z,12Z,15Z)); TG(20:3(5Z,8Z,11Z)/22:1(13Z)/18:4(6Z,9Z,12Z,15Z)); TG(20:3(5Z,8Z,11Z)/22:1(13Z)/20:4(8Z,11Z,14Z,17Z)); TG(20:3(5Z,8Z,11Z)/22:1(13Z)/20:5(5Z,8Z,11Z,14Z,17Z)); TG(20:3(5Z,8Z,11Z)/22:1(13Z)/22:5(7Z,10Z,13Z,16Z,19Z)); TG(20:3(5Z,8Z,11Z)/22:1(13Z)/22:6(4Z,7Z,10Z,13Z,16Z,19Z)); TG(20:3(5Z,8Z,11Z)/22:1(13Z)/O-18:0); TG(20:3(5Z,8Z,11Z)/24:1(15Z)/20:3(5Z,8Z,11Z)); TG(20:3(5Z,8Z,11Z)/24:1(15Z)/22:1(13Z)); TG(20:3(5Z,8Z,11Z)/24:1(15Z)/24:1(15Z)); TG(20:3(5Z,8Z,11Z)/24:1(15Z)/18:2(9Z,12Z)); TG(20:3(5Z,8Z,11Z)/24:1(15Z)/18:3(6Z,9Z,12Z)); TG(20:3(5Z,8Z,11Z)/24:1(15Z)/20:2n6); TG(20:3(5Z,8Z,11Z)/24:1(15Z)/20:3n6); TG(20:3(5Z,8Z,11Z)/24:1(15Z)/20:4(5Z,8Z,11Z,14Z)); TG(20:3(5Z,8Z,11Z)/24:1(15Z)/22:2(13Z,16Z)); TG(20:3(5Z,8Z,11Z)/24:1(15Z)/22:4(7Z,10Z,13Z,16Z)); TG(20:3(5Z,8Z,11Z)/24:1(15Z)/22:5(4Z,7Z,10Z,13Z,16Z)); TG(20:3(5Z,8Z,11Z)/24:1(15Z)/18:3(9Z,12Z,15Z)); TG(20:3(5Z,8Z,11Z)/24:1(15Z)/18:4(6Z,9Z,12Z,15Z)); TG(20:3(5Z,8Z,11Z)/24:1(15Z)/20:4(8Z,11Z,14Z,17Z)); TG(20:3(5Z,8Z,11Z)/24:1(15Z)/20:5(5Z,8Z,11Z,14Z,17Z)); TG(20:3(5Z,8Z,11Z)/24:1(15Z)/22:5(7Z,10Z,13Z,16Z,19Z)); TG(20:3(5Z,8Z,11Z)/24:1(15Z)/22:6(4Z,7Z,10Z,13Z,16Z,19Z)); TG(20:3(5Z,8Z,11Z)/24:1(15Z)/O-18:0); TG(20:3(5Z,8Z,11Z)/18:2(9Z,12Z)/20:3(5Z,8Z,11Z)); TG(20:3(5Z,8Z,11Z)/18:2(9Z,12Z)/22:1(13Z)); TG(20:3(5Z,8Z,11Z)/18:2(9Z,12Z)/24:1(15Z)); TG(20:3(5Z,8Z,11Z)/18:2(9Z,12Z)/18:2(9Z,12Z)); TG(20:3(5Z,8Z,11Z)/18:2(9Z,12Z)/18:3(6Z,9Z,12Z)); TG(20:3(5Z,8Z,11Z)/18:2(9Z,12Z)/20:2n6); TG(20:3(5Z,8Z,11Z)/18:2(9Z,12Z)/20:3n6); TG(20:3(5Z,8Z,11Z)/18:2(9Z,12Z)/20:4(5Z,8Z,11Z,14Z)); TG(20:3(5Z,8Z,11Z)/18:2(9Z,12Z)/22:2(13Z,16Z)); TG(20:3(5Z,8Z,11Z)/18:2(9Z,12Z)/22:4(7Z,10Z,13Z,16Z)); TG(20:3(5Z,8Z,11Z)/18:2(9Z,12Z)/22:5(4Z,7Z,10Z,13Z,16Z)); TG(20:3(5Z,8Z,11Z)/18:2(9Z,12Z)/18:3(9Z,12Z,15Z)); TG(20:3(5Z,8Z,11Z)/18:2(9Z,12Z)/18:4(6Z,9Z,12Z,15Z)); TG(20:3(5Z,8Z,11Z)/18:2(9Z,12Z)/20:4(8Z,11Z,14Z,17Z)); TG(20:3(5Z,8Z,11Z)/18:2(9Z,12Z)/20:5(5Z,8Z,11Z,14Z,17Z)); TG(20:3(5Z,8Z,11Z)/18:2(9Z,12Z)/22:5(7Z,10Z,13Z,16Z,19Z)); TG(20:3(5Z,8Z,11Z)/18:2(9Z,12Z)/22:6(4Z,7Z,10Z,13Z,16Z,19Z)); TG(20:3(5Z,8Z,11Z)/18:2(9Z,12Z)/O-18:0); TG(20:3(5Z,8Z,11Z)/18:3(6Z,9Z,12Z)/20:3(5Z,8Z,11Z)); TG(20:3(5Z,8Z,11Z)/18:3(6Z,9Z,12Z)/22:1(13Z)); TG(20:3(5Z,8Z,11Z)/18:3(6Z,9Z,12Z)/24:1(15Z)); TG(20:3(5Z,8Z,11Z)/18:3(6Z,9Z,12Z)/18:2(9Z,12Z)); TG(20:3(5Z,8Z,11Z)/18:3(6Z,9Z,12Z)/18:3(6Z,9Z,12Z)); TG(20:3(5Z,8Z,11Z)/18:3(6Z,9Z,12Z)/20:2n6); TG(20:3(5Z,8Z,11Z)/18:3(6Z,9Z,12Z)/20:3n6); TG(20:3(5Z,8Z,11Z)/18:3(6Z,9Z,12Z)/20:4(5Z,8Z,11Z,14Z)); TG(20:3(5Z,8Z,11Z)/18:3(6Z,9Z,12Z)/22:2(13Z,16Z)); TG(20:3(5Z,8Z,11Z)/18:3(6Z,9Z,12Z)/22:4(7Z,10Z,13Z,16Z)); TG(20:3(5Z,8Z,11Z)/18:3(6Z,9Z,12Z)/22:5(4Z,7Z,10Z,13Z,16Z)); TG(20:3(5Z,8Z,11Z)/18:3(6Z,9Z,12Z)/18:3(9Z,12Z,15Z))